AGORA2 Mycobacterium avium subsp avium ATCC 25291: Thiamine metabolism
Organism: Mycobacterium avium subsp avium ATCC 25291
10 reactions and 7 genes.
Reactions are grouped by the subsystem they have in other AGORA2 strains.

reaction | equation | compartment | EC | gene rule | PMID
AHMMPS: 4-amino-5-hydroxymethyl-2-methylpyrimidine synthetase | 5-amino-1-(5-phospho-D-ribosyl)imidazole + Water → 4-Amino-5-hydroxymethyl-2-methylpyrimidine + glycolaldehyde + 0.5 O2 + hydrogenphosphate | cytoplasm | - | g.2261.peg.3240 | -
HMPK1: hydroxymethylpyrimidine kinase (ATP) | 4-Amino-5-hydroxymethyl-2-methylpyrimidine + ATP → 4-Amino-2-methyl-5-phosphomethylpyrimidine + ADP + proton | cytoplasm | 2.7.1.49 | 553481.3.peg.4130 | -
PMPK: phosphomethylpyrimidine kinase | 4-Amino-2-methyl-5-phosphomethylpyrimidine + ATP → 2-Methyl-4-amino-5-hydroxymethylpyrimidine diphosphate + ADP | cytoplasm | 2.7.4.7 | 553481.3.peg.4130 | -
TMPPP: thiamine-phosphate diphosphorylase | 2-Methyl-4-amino-5-hydroxymethylpyrimidine diphosphate + 4-Methyl-5-(2-phosphoethyl)-thiazole + proton → Diphosphate + Thiamin monophosphate | cytoplasm | 2.5.1.3 | 553481.3.peg.4145 | -
TMPK: thiamine-phosphate kinase | ATP + Thiamin monophosphate → ADP + Thiamine diphosphate | cytoplasm | 2.7.4.16 | g.2261.peg.2237 | -
AMPMS2: 4-amino-2-methyl-5-phosphomethylpyrimidine synthetase | 5-amino-1-(5-phospho-D-ribosyl)imidazole + Water + Nicotinamide adenine dinucleotide → 4-Amino-2-methyl-5-phosphomethylpyrimidine + 2 Formate + 3 proton + Nicotinamide adenine dinucleotide - reduced | cytoplasm | - | 553481.3.peg.4129 | -
GLYO: Glycine oxidase | Glycine + O2 → Hydrogen peroxide + Iminoglycine | cytoplasm | 1.4.3.19 | g.2261.peg.3487 | -
GLYO1i: GLYO1 | Glycine + Water + O2 → glyoxylate + Hydrogen peroxide + Ammonium | cytoplasm | - | g.2261.peg.3487 | -
THZPSN: thiazole phosphate synthesis | ATP + L-cysteine + 1-deoxy-D-xylulose 5-phosphate + L-tyrosine → 4-Hydroxy-benzyl alcohol + 4-Methyl-5-(2-phosphoethyl)-thiazole + L-alanine + AMP + Carbon dioxide + Water + proton + Diphosphate | cytoplasm | - | 553481.3.peg.4142 | -
TMK: thiamine kinase | ATP + Thiamin → ADP + proton + Thiamin monophosphate | cytoplasm | 2.7.1.89 | - | -